blankName (saracardoso/Metabolic_Models): Fatty acid oxidation (part 1 of 3)
Organism: Homo sapiens
455 reactions and 65 genes.

1. Transport into the Mitochondria (Carnitine) (MAR00064)
   ocosatetraenoylcarnitine [cytosol] <-> ocosatetraenoylcarnitine [mitochondria]
   Genes: SLC25A20
   MetaNetX MNXR95487

2. Aldehyde Dehydrogenase (Pristanal, NAD) (MAR00067)
   H2O + NAD+ + 2(S)-pristanal -> 2 H+ + NADH + pristanic acid  (cytosol)
   Genes: ALDH3A2
   Evidence: PMID 11591435, 8528251
   MetaNetX MNXR95747

3. Fatty-Acid- Coenzyme A Ligase (MAR00739), EC 6.2.1.3
   ATP + CoA + pristanic acid -> AMP + PPi + Pristanoyl Coenzyme A  (cytosol)
   Genes: SLC27A2
   Evidence: PMID 11591435
   MetaNetX MNXR99180

4. Transport into the Mitochondria (Carnitine) (MAR00076)
   eicosanoylcarnitine [cytosol] <-> eicosanoylcarnitine [mitochondria]
   Genes: SLC25A20
   MetaNetX MNXR95916

5. C160 Transport into the Mitochondria (MAR00102)
   L-palmitoylcarnitine [cytosol] <-> L-palmitoylcarnitine [mitochondria]
   Genes: SLC25A20
   Evidence: PMID 14598172
   MetaNetX MNXR96385

6. C161 Transport into the Mitochondria (MAR00106), EC 2.3.1.21
   palmitoleoyl-carnitine [cytosol] <-> palmitoleoyl-carnitine [mitochondria]
   Genes: SLC25A20
   MetaNetX MNXR96390

7. C180 Transport into the Mitochondria (MAR00107)
   stearoylcarnitine [cytosol] <-> stearoylcarnitine [mitochondria]
   Genes: SLC25A20
   Evidence: PMID 14598172
   MetaNetX MNXR96394

8. Arachidonic Acid Transport into the Mitochondria (MAR00111)
   arachidonyl-carnitine [cytosol] <-> arachidonyl-carnitine [mitochondria]
   Genes: SLC25A20
   Evidence: PMID 14598172
   MetaNetX MNXR96401

9. C226 Transport into the Mitochondria (MAR00112)
   docosahexaenoylcarnitine [cytosol] -> docosahexaenoylcarnitine [mitochondria]
   Evidence: PMID 14598172
   MetaNetX MNXR96404 Closed in the default model.

10. Transport into the Mitochondria (Carnitine) (MAR00128)
   (7Z,10Z,13Z,16Z,19Z)-docosapentaenoylcarnitine [cytosol] <-> (7Z,10Z,13Z,16Z,19Z)-docosapentaenoylcarnitine [mitochondria]
   Genes: SLC25A20
   MetaNetX MNXR96772

11. Transport into the Mitochondria (Carnitine) (MAR00143), EC 3.5.4.12
   (4Z,7Z,10Z,13Z,16Z)-docosapentaenoylcarnitine [cytosol] <-> (4Z,7Z,10Z,13Z,16Z)-docosapentaenoylcarnitine [mitochondria]
   Genes: SLC25A20
   MetaNetX MNXR97197

12. Transport into the Mitochondria (Carnitine) (MAR00252)
   eicosatrienoylcarnitine [cytosol] <-> eicosatrienoylcarnitine [mitochondria]
   Genes: SLC25A20
   MetaNetX MNXR97503

13. Transport of 2, 6 Dimethylheptanoyl Carnitine, Mitochondrial (MAR00286), EC 2.5.1.1
   2,6-dimethylheptanoyl-carnitine [cytosol] <-> 2,6-dimethylheptanoyl-carnitine [mitochondria]
   MetaNetX MNXR97522

14. 4, 8 Dimethylnonanoyl Carnitine Transport, Mitochondrial (MAR00315), EC 2.3.1.21
   4,8-dimethylnonanoylcarnitine [cytosol] -> 4,8-dimethylnonanoylcarnitine [mitochondria]
   Evidence: PMID 9299016, 9819701
   MetaNetX MNXR96433 Closed in the default model.

15. Transport of 8Z,11Z,14Z,17Z-Eicosatetraenoylcarnitine, Mitochondrial (MAR00451)
   (8Z,11Z,14Z,17Z)-eicosatetraenoylcarnitine [cytosol] <-> (8Z,11Z,14Z,17Z)-eicosatetraenoylcarnitine [mitochondria]
   Genes: SLC25A20
   MetaNetX MNXR97911

16. Fatty-Acid- Coenzyme A Ligase (MAR00737), EC 6.2.1.3
   ATP + CoA + elaidate <-> (2E)-octadecenoyl-CoA + AMP + PPi  (cytosol)
   Genes: ACSL1
   Evidence: PMID 15292367
   MetaNetX MNXR99171

17. Carnitine O-Palmitoyltransferase (MAR00452), EC 2.3.1.21
   (2E)-octadecenoyl-CoA + L-carnitine -> (9E)-octadecenoylcarnitine + CoA  (cytosol)
   Genes: CPT1A or CPT1C or CPT1B
   MetaNetX MNXR97913 Closed in the default model.

18. Transport of (9E)-Octadecenoylcarnitine, Mitochondrial (MAR00465), EC 2.3.1.21
   (9E)-octadecenoylcarnitine [cytosol] <-> (9E)-octadecenoylcarnitine [mitochondria]
   Genes: SLC25A20
   MetaNetX MNXR97914

19. Carnitine Transferase (MAR00455), EC 2.6.1.1
   (9E)-octadecenoylcarnitine + CoA -> (2E)-octadecenoyl-CoA + L-carnitine  (mitochondria)
   Genes: CPT2
   MetaNetX MNXR97913 Closed in the default model.

20. Beta Oxidation Fatty Acid (MAR00778), EC 4.2.1.74
   (2E)-octadecenoyl-CoA + 5 CoA + 4 FAD + 5 H2O + 5 NAD+ -> 5 acetyl-CoA + 4 FADH2 + 5 H+ + 5 NADH + octanoyl-CoA  (mitochondria)
   Genes: ACADM or ACADS
   MetaNetX MNXR99315

21. Acetyl Coenzyme A C-Acyltransferase (MAR03381), EC 2.3.1.16
   CoA + 3-Oxo-Cis-8-Tetradecenoyl Coenzyme A <-> acetyl-CoA + Cis-6-Dodecenoyl Coenzyme A  (mitochondria)
   Genes: HADHA or HADHB or ACAA2
   Evidence: PMID 10407780, 7775433

22. Acyl Coenzyme A Oxidase (MAR03997), EC 1.3.3.6
   O2 + Cis-6-Dodecenoyl Coenzyme A -> H2O2 + trans,cis-lauro-2,6-dienoyl-CoA  (mitochondria)
   Genes: ACOX1
   Evidence: PMID 11356164, 7775433

23. Beta Oxidation of Med/Long Chain Fatty Acid (MAR01009), EC 1.3.99.3
   3 CoA + 3 FAD + 3 H2O + 3 NAD+ + octanoyl-CoA -> 4 acetyl-CoA + 3 FADH2 + 3 H+ + 3 NADH  (mitochondria)
   Genes: ACADM or ACADS
   Evidence: PMID 2565344, 3035565
   MetaNetX MNXR99373

24. Trans-Oct-2-Enoyl Coenzyme A Reductase (MAR02148), EC 1.3.1.38
   NADP+ + octanoyl-CoA <-> (2E)-octenoyl-CoA + H+ + NADPH  (mitochondria)
   Genes: PECR or MECR
   Evidence: PMID 12654921
   Rhea 44955, 44952

25. Acyl-CoA Oxidase (MAR02369), EC 1.3.3.6
   octanoyl-CoA + ubiquinone -> (2E)-octenoyl-CoA + ubiquinol  (mitochondria)
   Genes: ACOX3 or ACOX1
   Evidence: PMID 17603022, 1774065, 3597357, 6240978, 7876265 Closed in the default model.

26. Fatty Acid Beta Oxidation (C8->C6), Mitochondrial (MAR06329)
   CoA + FAD + H2O + NAD+ + octanoyl-CoA -> acetyl-CoA + FADH2 + H+ + hexanoyl-CoA + NADH  (mitochondria)
   Genes: ACADM and ECHS1 and HADH and ACAA2
   Evidence: PMID 20195903, 20490924, 17143551

27. Trans-Hex-2-Enoyl Coenzyme A Reductase (MAR02207), EC 1.3.1.38
   (2E)-hexenoyl-CoA + H+ + NADPH <-> hexanoyl-CoA + NADP+  (mitochondria)
   Genes: PECR or MECR
   Evidence: PMID 12654921
   Rhea 44959, 44956; MetaNetX MNXR95370

28. Acyl-CoA Oxidase (MAR02372), EC 1.3.3.6
   hexanoyl-CoA + ubiquinone -> (2E)-hexenoyl-CoA + ubiquinol  (mitochondria)
   Genes: ACOX3 or ACOX1
   Evidence: PMID 17603022, 1774065, 3597357, 6240978, 7876265 Closed in the default model.

29. Fatty Acid Beta Oxidation (C6:1->C4:0), Mitochondrial (MAR06279)
   (2E)-hexenoyl-CoA + CoA + H2O + NAD+ -> acetyl-CoA + butyryl-CoA + H+ + NADH  (mitochondria)
   Genes: ECHS1 and HADH and ACAA2
   Evidence: PMID 20195903, 20490924, 17143551

30. Fatty Acid Beta Oxidation (C4->C2), Mitochondrial (MAR05449)
   butyryl-CoA + CoA + FAD + H2O + NAD+ -> 2 acetyl-CoA + FADH2 + H+ + NADH  (mitochondria)
   Genes: ACADS and ECHS1 and HADH and ACAA2
   Evidence: PMID 20195903, 20490924, 17143551
   MetaNetX MNXR99368

31. Fatty Acid Beta Oxidation (C6->C4), Mitochondrial (MAR06283)
   CoA + FAD + H2O + hexanoyl-CoA + NAD+ -> acetyl-CoA + butyryl-CoA + FADH2 + H+ + NADH  (mitochondria)
   Genes: ACADM and ECHS1 and HADH and ACAA2
   Evidence: PMID 20195903, 20490924, 17143551

32. Acyl-Coenzyme A Hydrolase, Mitochondrial (MAR10374)
   H2O + hexanoyl-CoA -> CoA + H+ + Hexanoate (N-C6:0)  (mitochondria) Closed in the default model.

33. Transport of Octadecenoyl Coenzyme A into Mitochondrial Matrix (MAR00109), EC 2.3.1.21
   CoA + octadecenoylcarnitine(5) <-> L-carnitine + oleoyl-CoA  (mitochondria)
   Genes: CPT2
   Evidence: PMID 1528846, 1988962
   MetaNetX MNXR96396

34. Carnitine Transferase (MAR01489)
   CoA + Alpha-Linolenyl Carnitine <-> L-carnitine + linolenoyl-CoA  (mitochondria)
   Genes: CPT2
   MetaNetX MNXR101108

35. Carnitine Transferase (MAR01736)
   CoA + (9Z,12Z,15Z,18Z,21Z)-tetracosapentaenoylcarnitine <-> L-carnitine + (9Z,12Z,15Z,18Z,21Z)-tetracosapentaenoyl-CoA  (mitochondria)
   Genes: CPT2
   MetaNetX MNXR104785

36. Carnitine Transferase (MAR01757)
   CoA + (6Z,9Z,12Z,15Z,18Z)-tetracosapentaenoylcarnitine <-> L-carnitine + (6Z,9Z,12Z,15Z,18Z)-tetracosapentaenoyl-CoA  (mitochondria)
   Genes: CPT2
   MetaNetX MNXR104789

37. Carnitine Transferase (MAR01773), EC 3.6.1.15
   CoA + (9Z,12Z,15Z,18Z)-tetracosatetraenoylcarnitine <-> L-carnitine + (9Z,12Z,15Z,18Z)-tetracosatetraenoyl-CoA  (mitochondria)
   Genes: CPT2
   MetaNetX MNXR104793

38. Active Transport (MAR02340)
   L-carnitine [mitochondria] + propanoyl-CoA [cytosol] -> L-carnitine [cytosol] + propanoyl-CoA [mitochondria]
   Evidence: PMID 12133002, 4475632, 5810070
   MetaNetX MNXR105469 Closed in the default model.

39. Carnitine O-Palmitoyltransferase (MAR00103), EC 2.3.1.21
   L-carnitine + (2E)-hexadecenoyl-CoA -> CoA + hexadecenoylcarnitine(9)  (cytosol)
   Genes: CPT1A or CPT1C or CPT1B
   MetaNetX MNXR96388 Closed in the default model.

40. C161 Transport into the Mitochondria (MAR00105), EC 2.3.1.21
   hexadecenoylcarnitine(9) [cytosol] <-> hexadecenoylcarnitine(9) [mitochondria]
   Genes: SLC25A20
   MetaNetX MNXR96389

41. C161 Transport into the Mitochondria (MAR00104), EC 2.3.1.21
   CoA + hexadecenoylcarnitine(9) -> (2E)-hexadecenoyl-CoA + L-carnitine  (mitochondria)
   Genes: CPT2
   MetaNetX MNXR96388 Closed in the default model.

42. Beta Oxidation Fatty Acid (MAR00764), EC 4.2.1.74
   (2E)-hexadecenoyl-CoA + 4 CoA + 3 FAD + 4 H2O + 4 NAD+ -> 4 acetyl-CoA + 3 FADH2 + 4 H+ + 4 NADH + octanoyl-CoA  (mitochondria)
   Genes: ACADM or ACADS
   MetaNetX MNXR99301

43. Trans-Hexadec-2-Enoyl Coenzyme A Reductase (MAR02028), EC 1.3.1.38
   NADP+ + palmitoyl-CoA <-> (2E)-hexadecenoyl-CoA + H+ + NADPH  (mitochondria)
   Genes: PECR or MECR
   Evidence: PMID 12654921
   MetaNetX MNXR95375

44. Transport of 11-Octadecenoyl Carnitine into the Mitochondrial Matrix (MAR06600)
   CoA + 11-Octadecenoyl Carnitine <-> L-carnitine + 11-Octadecenoyl Coenzyme A  (mitochondria)
   Genes: CPT2
   MetaNetX MNXR102139

45. Beta Oxidation Fatty Acid (MAR00780), EC 4.2.1.74
   5 CoA + 4 FAD + 5 H2O + 5 NAD+ + 11-Octadecenoyl Coenzyme A -> 5 acetyl-CoA + 4 FADH2 + 5 H+ + 5 NADH + octanoyl-CoA  (mitochondria)
   Genes: ACADM or ACADS
   MetaNetX MNXR99316

46. Fatty Acid Beta Oxidation (C18:1->C16:1), Mitochondrial (MAR05345)
   CoA + FAD + H2O + NAD+ + 11-Octadecenoyl Coenzyme A -> acetyl-CoA + FADH2 + H+ + NADH + palmitoleoyl-CoA  (mitochondria)
   Genes: ACADVL and HADHA and HADHB
   Evidence: PMID 20195903, 20490924, 17143551 Closed in the default model.

47. Beta Oxidation Fatty Acid (MAR00772), EC 4.2.1.74
   4 CoA + 3 FAD + 4 H2O + 4 NAD+ + palmitoleoyl-CoA -> 4 acetyl-CoA + 3 FADH2 + 4 H+ + 4 NADH + octanoyl-CoA  (mitochondria)
   Genes: ACADM or ACADS
   MetaNetX MNXR99302

48. Fatty Acid Beta Oxidation (C16:1->C14:1), Mitochondrial (MAR05188)
   CoA + FAD + H2O + NAD+ + palmitoleoyl-CoA -> acetyl-CoA + FADH2 + H+ + NADH + 7-Tetradecenoyl Coenzyme A  (mitochondria)
   Genes: ACADVL and HADHA and HADHB
   Evidence: PMID 20195903, 20490924, 17143551

49. Fatty Acid Beta Oxidation (C14:1->C12:1), Mitochondrial (MAR05111)
   CoA + FAD + H2O + NAD+ + 7-Tetradecenoyl Coenzyme A -> acetyl-CoA + FADH2 + H+ + NADH + 5-Dodecenoyl Coenzyme A  (mitochondria)
   Genes: ACADVL and HADHA and HADHB
   Evidence: PMID 20195903, 20490924, 17143551

50. Fatty Acid Beta Oxidation (C12:1->C10:1), Mitochondrial (MAR05044)
   CoA + FAD + H2O + NAD+ + 5-Dodecenoyl Coenzyme A -> acetyl-CoA + FADH2 + H+ + NADH + trans-3-decenoyl-CoA  (mitochondria)
   Genes: ACADM and ECHS1 and HADH and ACAA2
   Evidence: PMID 20195903, 20490924, 17143551

51. Fatty Acid Beta Oxidation (C14:1->C14:1Oh), Mitochondrial (MAR05120)
   FAD + H2O + 7-Tetradecenoyl Coenzyme A -> FADH2 + 3-Hydroxy Tetradecenoyl-7 Coenzyme A  (mitochondria)
   Genes: ACADVL and HADHA
   Evidence: PMID 21281499

52. Transport of 3-Hydroxytetradecenoyl Coenzyme A from Mitochondria into Cytosol (MAR04566)
   3-Hydroxy Tetradecenoyl-7 Coenzyme A [mitochondria] <-> 3-Hydroxy Tetradecenoyl-7 Coenzyme A [cytosol]
   Genes: DBI
   Evidence: PMID 20511713, 11859412, 16908521, 8001684

53. Production of 3-Hydroxytetradecenoyl Carnitine (MAR04571)
   L-carnitine + 3-Hydroxy Tetradecenoyl-7 Coenzyme A <-> CoA + 3-Hydroxy Tetradecenoyl-7-Carnitine  (cytosol)
   Genes: CPT1A or CPT1C or CPT1B
   Evidence: PMID 21281499

54. Excretion of 3-Hydroxy Tetradecenoyl-7-Carnitine (MAR04576)
   3-Hydroxy Tetradecenoyl-7-Carnitine [cytosol] -> 3-Hydroxy Tetradecenoyl-7-Carnitine [extracellular]
   Evidence: PMID 21281499 Closed in the default model.

55. Production of 3-Hydroxyhexadecenoylcoa (MAR05190)
   FAD + H2O + palmitoleoyl-CoA -> FADH2 + 3-Hydroxyhexadecenoyl Coenzyme A  (mitochondria)
   Genes: ACADVL and HADHA
   Evidence: PMID 9510849, 10657369

56. Transport of 3-Hydroxyhexadecenoylcoa from Mitochondria into the Cytosol (MAR06493)
   3-Hydroxyhexadecenoyl Coenzyme A [mitochondria] <-> 3-Hydroxyhexadecenoyl Coenzyme A [cytosol]
   Genes: DBI
   Evidence: PMID 20511713, 11859412, 16908521, 8001684

57. Production of 3-Hydroxyhexadecenoylcarnitine (MAR04613)
   L-carnitine + 3-Hydroxyhexadecenoyl Coenzyme A <-> CoA + 3-Hydroxyhexadecenoylcarnitine  (cytosol)
   Genes: CPT1A or CPT1C or CPT1B
   Evidence: PMID 15794660

58. Transport of 3-Hydroxyhexadecenoyl Carnitine into Extra Cellular Space (MAR06494)
   3-Hydroxyhexadecenoylcarnitine [cytosol] -> 3-Hydroxyhexadecenoylcarnitine [extracellular]
   Evidence: PMID 19720082 Closed in the default model.

59. Transport of Octadecenoyl Coenzyme A into Mitochondrial Matrix (MAR00108), EC 2.3.1.21
   L-carnitine + oleoyl-CoA -> CoA + octadecenoylcarnitine(5)  (cytosol)
   Genes: CPT1A or CPT1C or CPT1B
   Evidence: PMID 1988962
   MetaNetX MNXR96396 Closed in the default model.

60. C181 Transport into the Mitochondria (MAR00110), EC 2.3.1.21
   octadecenoylcarnitine(5) [cytosol] <-> octadecenoylcarnitine(5) [mitochondria]
   Genes: SLC25A20
   Evidence: PMID 14598172
   MetaNetX MNXR96397

61. Carnitine Octadecenoyl Transferase (MAR11310)
   CoA + octadecenoylcarnitine(5) -> L-carnitine + oleoyl-CoA  (cytosol)
   Evidence: PMID 21749716
   MetaNetX MNXR96396 Closed in the default model.

62. Carnitine O-Palmitoyltransferase (MAR01488), EC 2.3.1.21
   L-carnitine + linolenoyl-CoA <-> CoA + Alpha-Linolenyl Carnitine  (cytosol)
   Genes: CPT1A or CPT1C or CPT1B
   MetaNetX MNXR101108

63. Transport into the Mitochondria (Carnitine) (MAR01491)
   Alpha-Linolenyl Carnitine [cytosol] <-> Alpha-Linolenyl Carnitine [mitochondria]
   Genes: SLC25A20
   MetaNetX MNXR101109

64. Production of Decanoylcarnitine (MAR04457)
   decanoyl-CoA + L-carnitine <-> CoA + Decanoyl Carnitine  (cytosol)
   Genes: CPT1A or CPT1C or CPT1B
   Evidence: PMID 18767270, 18075239

65. Transport of Decanoyl Carnitine into Extra Cellular Space (MAR04478)
   Decanoyl Carnitine [cytosol] -> Decanoyl Carnitine [extracellular]
   Evidence: PMID 19720082 Closed in the default model.

66. Production of Sebacoylcarnitine (MAR04491)
   L-carnitine + Sebacoyl Coenzyme A -> CoA + Sebacoyl Carnitine  (cytosol)
   Genes: CPT1A or CPT1C or CPT1B
   Evidence: PMID 20173117
   MetaNetX MNXR96375 Closed in the default model.

67. Transport of Sebacoyl Carnitine into Cytosol (MAR04479)
   Sebacoyl Carnitine [peroxisome] <-> Sebacoyl Carnitine [cytosol]
   Genes: SLC25A20
   Evidence: PMID 18264800
   MetaNetX MNXR96374

68. Transport of Sebacoyl Carnitine into Extra Cellular Space (MAR04502)
   Sebacoyl Carnitine [cytosol] -> Sebacoyl Carnitine [extracellular]
   Evidence: PMID 6959231, 3119938
   MetaNetX MNXR96374 Closed in the default model.

69. Production of 3-Ohdecanoylcarnitinec (MAR04504)
   L-carnitine + (S)-hydroxydecanoyl-CoA <-> CoA + 3-Hydroxydecanoylcarnitine  (cytosol)
   Genes: CPT1A or CPT1C or CPT1B
   Evidence: PMID 10657396, 15794660
   MetaNetX MNXR96376

70. Transport of 3-Hydroxydecanoyl Carnitine into Extra Cellular Space (MAR04800)
   3-Hydroxydecanoylcarnitine [cytosol] -> 3-Hydroxydecanoylcarnitine [extracellular]
   Evidence: PMID 19720082
   MetaNetX MNXR97224 Closed in the default model.

71. Production of Dodecanoylcarnitine (MAR04506)
   lauroyl-CoA + L-carnitine -> CoA + Lauroyl Carnitine  (cytosol)
   Genes: CPT1A or CPT1C or CPT1B
   Evidence: PMID 12828998, 9498103, 3955080 Closed in the default model.

72. Transport of Lauroyl Carnitine into Extra Cellular Space (MAR04795)
   Lauroyl Carnitine [cytosol] -> Lauroyl Carnitine [extracellular]
   Evidence: PMID 21463612, 12828998, 9498103, 20026021 Closed in the default model.

73. Production of 3-Ohdodecanoylcarnitinec (MAR04522)
   L-carnitine + (S)-3-hydroxydodecanoyl-CoA <-> CoA + 3-Hydroxydodecanoylcarnitine  (cytosol)
   Genes: CPT1A or CPT1C or CPT1B
   Evidence: PMID 10657396, 15794660
   MetaNetX MNXR96379

74. Transport of 3-Hydroxydodecanoyl Carnitine into Extra Cellular Space (MAR04794)
   3-Hydroxydodecanoylcarnitine [cytosol] -> 3-Hydroxydodecanoylcarnitine [extracellular]
   Evidence: PMID 15535801
   MetaNetX MNXR97212 Closed in the default model.

75. Production of Myristoylcarnitine (MAR04562)
   L-carnitine + myristoyl-CoA <-> CoA + tetradecanoylcarnitine  (cytosol)
   Genes: CPT1A or CPT1C or CPT1B
   Evidence: PMID 19137688, 15653102, 12403251
   MetaNetX MNXR104972

76. Production of Tetradecadienoylcarnitine (MAR04581)
   L-carnitine + Tetradecadienoyl Coenzyme A -> CoA + Tetradecadienoyl Carnitine  (cytosol)
   Genes: CPT1A or CPT1C or CPT1B
   Evidence: PMID 11433098 Closed in the default model.

77. Transport of Tetradecadienoyl Carnitine into Extra Cellular Space (MAR06856)
   Tetradecadienoyl Carnitine [cytosol] -> Tetradecadienoyl Carnitine [extracellular]
   Evidence: PMID 19720082 Closed in the default model.

78. Production of 3-Hydroxytetradeca Dienoyl Carnitine (MAR04598)
   L-carnitine + 3-Hydroxy Trans5,8Tetradecadienoyl Coenzyme A <-> CoA + 3-Hydroxy Trans5,8Tetradecadienoyl Carnitine  (cytosol)
   Genes: CPT1A or CPT1C or CPT1B
   Evidence: PMID 21281499

79. Excretion of 3-Hydroxy Trans5,8Tetradecadienoyl Carnitine (MAR04609)
   3-Hydroxy Trans5,8Tetradecadienoyl Carnitine [cytosol] -> 3-Hydroxy Trans5,8Tetradecadienoyl Carnitine [extracellular]
   Evidence: PMID 21281499 Closed in the default model.

80. Production of 3-Hydroxytetradecanoylcarnitine (MAR04610)
   L-carnitine + (S)-3-hydroxytetradecanoyl-CoA <-> CoA + 3-Hydroxy-Tetradecanoyl Carnitine  (cytosol)
   Genes: CPT1A or CPT1C or CPT1B
   Evidence: PMID 15896654
   MetaNetX MNXR96382

81. Transport of 3-Hydroxy-Tetradecanoyl Carnitine into Extra Cellular Space (MAR06590)
   3-Hydroxy-Tetradecanoyl Carnitine [cytosol] -> 3-Hydroxy-Tetradecanoyl Carnitine [extracellular]
   Evidence: PMID 20583174
   MetaNetX MNXR100744 Closed in the default model.

82. Production of 3-Hydroxy Hexadecadienoyl Carnitine (MAR04620)
   L-carnitine + 3-Hydroxy Trans7,10-Hexadecadienoyl Coenzyme A <-> CoA + 3-Hydroxy Trans7,10-Hexadecadienoyl Carnitine  (cytosol)
   Genes: CPT1A or CPT1C or CPT1B
   Evidence: PMID 21281499

83. Excretion of 3-Hydroxy Trans7,10-Hexadecadienoyl Carnitine (MAR04622)
   3-Hydroxy Trans7,10-Hexadecadienoyl Carnitine [cytosol] -> 3-Hydroxy Trans7,10-Hexadecadienoyl Carnitine [extracellular]
   Evidence: PMID 21281499 Closed in the default model.

84. Production of Hexadecanedioylcarnitine (MAR04624)
   L-carnitine + Hexadecanedioyl Coenzyme A <-> CoA + Hexadecanedioic Acid Mono-L-Carnitine Ester  (cytosol)
   Genes: CPT1A or CPT1C or CPT1B
   Evidence: PMID 20173117

85. Transport of Hexadecanedioic Acid Mono-L-Carnitine Ester into Extra Cellular Space (MAR04626)
   Hexadecanedioic Acid Mono-L-Carnitine Ester [cytosol] -> Hexadecanedioic Acid Mono-L-Carnitine Ester [extracellular]
   Evidence: PMID 2064600 Closed in the default model.

86. Production of 3-Hydroxyhexadecanoylcarnitinec (MAR04634)
   L-carnitine + 3-Hydroxyhexadecanoyl Coenzyme A <-> CoA + 3-Hydroxyhexadecanoylcarnitine  (cytosol)
   Genes: CPT1A or CPT1C or CPT1B
   Evidence: PMID 15794660
   MetaNetX MNXR96392

87. Transport of 3-Hydroxyhexadecanoyl Carnitine into Extra Cellular Space (MAR06497)
   3-Hydroxyhexadecanoylcarnitine [cytosol] -> 3-Hydroxyhexadecanoylcarnitine [extracellular]
   Evidence: PMID 19720082
   MetaNetX MNXR100618 Closed in the default model.

88. Production of 3-Hydroxyoctadecadienoylcarnitine (MAR04638)
   L-carnitine + 3-Hydroxyoctadecadienoyl Coenzyme A <-> CoA + 3-Hydroxyoctadecadienoylcarnitine  (cytosol)
   Genes: CPT1A or CPT1C or CPT1B
   Evidence: PMID 15794660

89. Transport of 3-Hydroxyoctadecadienoyl Carnitine into Extra Cellular Space (MAR06541)
   3-Hydroxyoctadecadienoylcarnitine [cytosol] -> 3-Hydroxyoctadecadienoylcarnitine [extracellular] Closed in the default model.

90. Production of 3-Hydroxyoctadecanoylcarnitine (MAR04639)
   L-carnitine + (S)-3-Hydroxyoctadecanoyl Coenzyme A <-> CoA + 3-Hydroxyoctadecanoyl Carnitine  (cytosol)
   Genes: CPT1A or CPT1C or CPT1B
   Evidence: PMID 7977144

91. Transport of 3-Hydroxyoctadecanoyl Carnitine into Extra Cellular Space (MAR06582)
   3-Hydroxyoctadecanoyl Carnitine [cytosol] -> 3-Hydroxyoctadecanoyl Carnitine [extracellular]
   Evidence: PMID 19720082 Closed in the default model.

92. Production of 3-Hydroxybytyryl Carnitinec (MAR04671)
   L-carnitine + (R)-3-hydroxybutanoyl-CoA <-> CoA + 3-Hydroxy Butyryl Carnitine  (cytosol)
   Genes: CPT1A or CPT1C or CPT1B
   Evidence: PMID 17442642
   MetaNetX MNXR96417

93. Transport of 3-Hydroxy Butyryl Carnitine into Extra Cellular Space (MAR04455)
   3-Hydroxy Butyryl Carnitine [cytosol] -> 3-Hydroxy Butyryl Carnitine [extracellular]
   Evidence: PMID 20157782, 17347912, 11489939
   MetaNetX MNXR96226 Closed in the default model.

94. Production of Isovalerylcarnitine (MAR04707)
   L-carnitine + isovaleryl-CoA <-> CoA + Isovaleryl Carnitine  (cytosol)
   Genes: CPT1A or CPT1C or CPT1B
   Evidence: PMID 20807522, 20591710
   MetaNetX MNXR96421

95. Transport of Isovaleryl Carnitine into the Extra Cellular Space (MAR06594)
   Isovaleryl Carnitine [cytosol] -> Isovaleryl Carnitine [extracellular]
   Evidence: PMID 19720082
   MetaNetX MNXR100895 Closed in the default model.

96. Production of Tiglylcarnitine (MAR04711)
   L-carnitine + tiglyl-CoA <-> CoA + Tiglyl Carnitine  (cytosol)
   Genes: CPT1A or CPT1C or CPT1B
   Evidence: PMID 8930414, 14518824
   MetaNetX MNXR96422

97. Transport of Tiglyl Carnitine into the Extra Cellular Fluid (MAR06858)
   Tiglyl Carnitine [cytosol] -> Tiglyl Carnitine [extracellular]
   Evidence: PMID 20157782
   MetaNetX MNXR104864 Closed in the default model.

98. Production of Hexanoylcarnitine (MAR04719)
   hexanoyl-CoA + L-carnitine -> CoA + Hexanoyl Carnitine  (cytosol)
   Genes: CPT1A or CPT1C or CPT1B
   Evidence: PMID 8214594, 8496747, 8491807 Closed in the default model.

99. Transport of Hexanoyl Carnitine into the Extra Cellular Fluid (MAR04724)
   Hexanoyl Carnitine [cytosol] -> Hexanoyl Carnitine [extracellular]
   Evidence: PMID 19720082 Closed in the default model.

100. Production of Adipoylcarnitine (MAR04745)
   L-carnitine + Adipoyl Coenzyme A -> CoA + Adipoyl Carnitine  (cytosol)
   Genes: CPT1A or CPT1C or CPT1B
   MetaNetX MNXR95475 Closed in the default model.

101. Transport of Adipoyl Carnitine into Cytosol (MAR04728)
   Adipoyl Carnitine [peroxisome] <-> Adipoyl Carnitine [cytosol]
   Genes: SLC25A20
   Evidence: PMID 18264800
   MetaNetX MNXR96424

102. Transport of Adipoyl Carnitine into the Extra Cellular Fluid (MAR04747)
   Adipoyl Carnitine [cytosol] -> Adipoyl Carnitine [extracellular]
   Evidence: PMID 19720082
   MetaNetX MNXR96424 Closed in the default model.

103. Production of Suberylcarnitine (MAR04759)
   L-carnitine + Suberyl Coenzyme A -> CoA + Suberyl Carnitine  (cytosol)
   Genes: CPT1A or CPT1C or CPT1B
   MetaNetX MNXR96430 Closed in the default model.

104. Transport of Suberyl Carnitine into the Extra Cellular Space (MAR04761)
   Suberyl Carnitine [cytosol] -> Suberyl Carnitine [extracellular]
   Evidence: PMID 6959231
   MetaNetX MNXR96431 Closed in the default model.

105. Transport of Suberyl Carnitine into Cytosol (MAR06825)
   Suberyl Carnitine [peroxisome] <-> Suberyl Carnitine [cytosol]
   Genes: SLC25A20
   Evidence: PMID 18264800
   MetaNetX MNXR96431

106. Formation of Dodecanedioyl Carnitine (MAR05104)
   L-carnitine + Dodecanedioyl Coenzyme A -> CoA + Dodecanedioyl Carnitine  (cytosol)
   Genes: CPT1A or CPT1C or CPT1B
   Evidence: PMID 16146704 Closed in the default model.

107. Excretion of Dodecanedioyl Carnitine (MAR04517)
   Dodecanedioyl Carnitine [cytosol] -> Dodecanedioyl Carnitine [extracellular]
   Evidence: PMID 16146704 Closed in the default model.

108. Transport of Dodecanedioyl Carnitine into Cytosol (MAR05103)
   Dodecanedioyl Carnitine [peroxisome] <-> Dodecanedioyl Carnitine [cytosol]
   Genes: SLC25A20
   Evidence: PMID 18264800

109. Malonylcoa->Malonylcarnitine (MAR05434)
   L-carnitine + malonyl-CoA <-> CoA + Malonyl Carnitine  (cytosol)
   Genes: CPT1A or CPT1C or CPT1B
   Evidence: PMID 12651823, 18192268

110. Transport of Malonyl Carnitine into Extra Cellular Space (MAR04653)
   Malonyl Carnitine [cytosol] -> Malonyl Carnitine [extracellular]
   Evidence: PMID 19720082 Closed in the default model.

111. Succ->C4Dcc (MAR05456)
   L-carnitine + succinyl-CoA <-> CoA + Succinyl Carnitine  (cytosol)
   Genes: CPT1A or CPT1C or CPT1B
   Evidence: PMID 15060085

112. Transport of Succinyl Carnitine into Cytosol (MAR04661)
   Succinyl Carnitine [peroxisome] <-> Succinyl Carnitine [cytosol]
   Genes: SLC25A20
   Evidence: PMID 18264800
   MetaNetX MNXR96416

113. Transport of Succinyl Carnitine into the Extra Cellular Space (MAR04669)
   Succinyl Carnitine [cytosol] -> Succinyl Carnitine [extracellular]
   Evidence: PMID 9266369
   MetaNetX MNXR96416 Closed in the default model.

114. Production of Glutaryl Carnitine (MAR05991)
   H+ + L-carnitine + glutaryl-CoA <-> CoA + Glutaryl Carnitine  (cytosol)
   Genes: CPT1A or CPT1C or CPT1B
   Evidence: PMID 16602100

115. Transport of Glutaryl Carnitine into the Extra Cellular Fluid (MAR04713)
   Glutaryl Carnitine [cytosol] -> Glutaryl Carnitine [extracellular]
   Evidence: PMID 19720082 Closed in the default model.

116. (3-Hydroxyisovalerylcoa->3-Hydroxyisovalerylcarnitine) (MAR06278)
   L-carnitine + 3-Hydroxyisovaleryl Coenzyme A <-> CoA + 3-Hydroxy-Isovaleryl Carnitine  (cytosol)
   Genes: CPT1A or CPT1C or CPT1B
   Evidence: PMID 8582058

117. Transport of 3-Hydroxy-Isovaleryl Carnitine into Extra Cellular Space (MAR06504)
   3-Hydroxy-Isovaleryl Carnitine [cytosol] -> 3-Hydroxy-Isovaleryl Carnitine [extracellular]
   Evidence: PMID 19720082 Closed in the default model.

118. Transport of 11-Octadecenoyl Carnitine into the Mitochondrial Matrix (MAR06598)
   L-carnitine + 11-Octadecenoyl Coenzyme A <-> CoA + 11-Octadecenoyl Carnitine  (cytosol)
   Genes: CPT1A or CPT1C or CPT1B
   MetaNetX MNXR102139

119. Transport of 11-Octadecenoyl Carnitine into the Mitochondrial Matrix (MAR06599)
   11-Octadecenoyl Carnitine [cytosol] <-> 11-Octadecenoyl Carnitine [mitochondria]
   Genes: SLC25A20
   MetaNetX MNXR102140

120. Beta Oxidation of Fatty Acid (MAR00789), EC 4.2.1.74
   5 CoA + 2 FAD + 5 H2O + linolenoyl-CoA + 5 NAD+ -> 5 acetyl-CoA + 2 FADH2 + 5 H+ + 5 NADH + octanoyl-CoA  (mitochondria)
   Genes: ACADM or ACADS
   MetaNetX MNXR99325

121. Fatty Acid Beta Oxidation (C18:3->C16:3), Mitochondrial (MAR05359)
   CoA + FAD + H2O + linolenoyl-CoA + NAD+ -> acetyl-CoA + FADH2 + H+ + NADH + 7,10,13-Hexadecatrienoyl Coenzyme A  (mitochondria)
   Genes: ACADVL and HADHA and HADHB
   Evidence: PMID 20195903, 20490924, 17143551 Closed in the default model.

122. Fatty Acid Beta Oxidation (C16:3->C14:3), Mitochondrial (MAR05194)
   CoA + FAD + H2O + NAD+ + 7,10,13-Hexadecatrienoyl Coenzyme A -> acetyl-CoA + FADH2 + H+ + NADH + 5,8,11-Tetradecatrienoyl Coenzyme A  (mitochondria)
   Genes: ACADVL and HADHA and HADHB
   Evidence: PMID 20195903, 20490924, 17143551 Closed in the default model.

123. Fatty Acid Beta Oxidation (C14:3->C12:3), Mitochondrial (MAR05177)
   CoA + FAD + H2O + NAD+ + 5,8,11-Tetradecatrienoyl Coenzyme A -> acetyl-CoA + FADH2 + H+ + NADH + 3,6,9-Dodecatrienoyl Coenzyme A  (mitochondria)
   Genes: ACADVL and HADHA and HADHB
   Evidence: PMID 20195903, 20490924, 17143551

124. Isomerization (C12:3), Mitochondrial (MAR05090)
   3,6,9-Dodecatrienoyl Coenzyme A -> 2,6,9-Dodecatrienoyl Coenzyme A  (mitochondria)
   Genes: ECI1
   Evidence: PMID 15351645

125. Fatty Acid Beta Oxidation (C12:3->C10:2), Mitochondrial (MAR05083)
   CoA + H2O + NAD+ + 2,6,9-Dodecatrienoyl Coenzyme A -> acetyl-CoA + H+ + NADH + 4,7-Decadienoyl Coenzyme A  (mitochondria)
   Genes: ECHS1 and HADH and ACAA2
   Evidence: PMID 20195903, 20490924, 17143551

126. Fatty Acid Beta Oxidation (C10:2->C10:3), Mitochondrial (MAR04978)
   FAD + 4,7-Decadienoyl Coenzyme A -> FADH2 + 2,4,7-Decatrienoyl Coenzyme A  (mitochondria)
   Genes: ACADM
   Evidence: PMID 15337167

127. Fatty Acid Beta Oxidation (C10:3->C10:2), Mitochondrial (MAR05001)
   H+ + NADPH + 2,4,7-Decatrienoyl Coenzyme A -> NADP+ + 3,7-Decadienoyl Coenzyme A  (mitochondria)
   Genes: DECR1
   Evidence: PMID 7818482

128. Isomerization (C10:2), Mitochondrial (MAR04988)
   3,7-Decadienoyl Coenzyme A -> 2,7-Decadienoyl Coenzyme A  (mitochondria)
   Genes: ECI1
   Evidence: PMID 15351645

129. Fatty Acid Beta Oxidation (C10:2->C8:1), Mitochondrial (MAR04984)
   CoA + H2O + NAD+ + 2,7-Decadienoyl Coenzyme A -> acetyl-CoA + H+ + NADH + 5-Octenoyl Coenzyme A  (mitochondria)
   Genes: ECHS1 and HADH and ACAA2
   Evidence: PMID 20195903, 20490924, 17143551

130. Fatty Acid Beta Oxidation (C8:1->C6:1), Mitochondrial (MAR06320)
   CoA + FAD + H2O + NAD+ + 5-Octenoyl Coenzyme A -> acetyl-CoA + FADH2 + H+ + NADH + 3-Hexenoyl Coenzyme A  (mitochondria)
   Genes: ACADM and ECHS1 and HADH and ACAA2
   Evidence: PMID 20195903, 20490924, 17143551

131. Isomerization (C6:1), Mitochondrial (MAR06281)
   3-Hexenoyl Coenzyme A -> (2E)-hexenoyl-CoA  (mitochondria)
   Genes: ECI1
   Evidence: PMID 15351645

132. Hydrolysis of 7, 10, 13-Hexadecatrienoylcoa to 7, 10, 13-Hexadecatrienoic Acid (MAR11740), EC 3.1.2.2
   H2O + 7,10,13-Hexadecatrienoyl Coenzyme A -> CoA + H+ + (Z,Z,Z)-7,10,13-Hexadecatrienoic Acid  (mitochondria)
   Genes: ACOT7 or ACOT8 or ACOT13 or ACOT2
   Evidence: PMID 11755680 Closed in the default model.

133. Beta Oxidation Fatty Acid (MAR00784), EC 4.2.1.74
   5 CoA + 4 FAD + 5 H2O + 5 NAD+ + oleoyl-CoA -> 5 acetyl-CoA + 4 FADH2 + 5 H+ + 5 NADH + octanoyl-CoA  (mitochondria)
   Genes: ACADM or ACADS
   MetaNetX MNXR99317

134. Fatty-Acid- Coenzyme A Ligase (MAR00740), EC 6.2.1.3
   ATP + CoA + Phytanate <-> AMP + phytanoyl-CoA + PPi  (cytosol)
   Genes: SLC27A2
   MetaNetX MNXR99186

135. Fatty-Acid- Coenzyme A Ligase (Butanoate), Mitochondrial (MAR00742), EC 6.2.1.2
   ATP + CoA + butyrate -> AMP + butyryl-CoA + PPi  (mitochondria)
   Genes: ACSM1
   Evidence: PMID 11470804, 3297476
   MetaNetX MNXR99200 Closed in the default model.

136. Beta Oxidation of Long Chain Fatty Acid (Odd Chain) (MAR00774), EC 1.3.99.3
   7 CoA + 7 FAD + 7 H2O + heptadecanoyl-CoA + 7 NAD+ -> 7 acetyl-CoA + 7 FADH2 + 7 H+ + 7 NADH + propanoyl-CoA  (mitochondria)
   Genes: ACADM
   Evidence: PMID 2565344
   MetaNetX MNXR99312

137. Beta Oxidation of Fatty Acid (MAR00785), EC 4.2.1.74
   5 CoA + 3 FAD + 5 H2O + linoleoyl-CoA + 5 NAD+ -> 5 acetyl-CoA + 3 FADH2 + 5 H+ + 5 NADH + octanoyl-CoA  (mitochondria)
   Genes: ACADM or ACADS
   MetaNetX MNXR99321

138. Beta Oxidation of Fatty Acid (MAR00788), EC 4.2.1.74
   (6Z,9Z)-octadecadienoyl-CoA + 5 CoA + 3 FAD + 5 H2O + 5 NAD+ -> 5 acetyl-CoA + 3 FADH2 + 5 H+ + 5 NADH + octanoyl-CoA  (mitochondria)
   Genes: ACADM or ACADS
   MetaNetX MNXR99322

139. Beta Oxidation of Long Chain Fatty Acid (MAR00869), EC 4.2.1.74
   CoA + eicosanoyl-CoA + FAD + H2O + NAD+ -> acetyl-CoA + FADH2 + H+ + NADH + stearoyl-CoA  (mitochondria)
   Genes: ACADM or ACADS
   MetaNetX MNXR99336

140. Beta Oxidation of Long Chain Fatty Acid (MAR00776), EC 1.3.99.3
   CoA + FAD + H2O + NAD+ + stearoyl-CoA -> acetyl-CoA + FADH2 + H+ + NADH + palmitoyl-CoA  (mitochondria)
   Genes: ACADM or ACADS
   Evidence: PMID 2565344, 3035565
   MetaNetX MNXR99313

141. Beta Oxidation of Long Chain Fatty Acid (MAR00756), EC 1.3.99.3
   7 CoA + 7 FAD + 7 H2O + 7 NAD+ + palmitoyl-CoA -> 8 acetyl-CoA + 7 FADH2 + 7 H+ + 7 NADH  (mitochondria)
   Genes: ACADM or ACADS
   Evidence: PMID 2565344, 3035565
   MetaNetX MNXR99294

142. Beta Oxidation of Long Chain Fatty Acid (MAR00757), EC 4.2.1.74
   4 CoA + 4 FAD + 4 H2O + 4 NAD+ + palmitoyl-CoA -> 4 acetyl-CoA + 4 FADH2 + 4 H+ + 4 NADH + octanoyl-CoA  (mitochondria)
   Genes: ACADM or ACADS
   MetaNetX MNXR99297

143. Palmitoyl Coenzyme A:Oxygen 2-Oxidoreductase (MAR02035), EC 1.3.99.3
   palmitoyl-CoA + ubiquinone -> (2E)-hexadecenoyl-CoA + ubiquinol  (mitochondria)
   Genes: ACADVL or ACOX3 or ACADL or ACADM or ACOX1
   Evidence: PMID 17603022, 1774065, 3597357, 6240978, 7876265 Closed in the default model.

144. Fatty Acid Beta Oxidation (C16->C14), Mitochondrial (MAR05325)
   CoA + FAD + H2O + NAD+ + palmitoyl-CoA -> acetyl-CoA + FADH2 + H+ + myristoyl-CoA + NADH  (mitochondria)
   Genes: ACADVL and HADHA and HADHB
   Evidence: PMID 20195903, 20490924, 17143551
   MetaNetX MNXR99295 Closed in the default model.

145. Beta Oxidation of Long Chain Fatty Acid (MAR00752), EC 1.3.99.3
   6 CoA + 6 FAD + 6 H2O + myristoyl-CoA + 6 NAD+ -> 7 acetyl-CoA + 6 FADH2 + 6 H+ + 6 NADH  (mitochondria)
   Genes: ACADM or ACADS
   Evidence: PMID 2565344
   MetaNetX MNXR99281

146. Trans-Tetradec-2-Enoyl Coenzyme A Reductase (MAR02183), EC 1.3.1.38
   myristoyl-CoA + NADP+ <-> (2E)-tetradecenoyl-CoA + H+ + NADPH  (mitochondria)
   Genes: PECR or MECR
   Evidence: PMID 12654921
   MetaNetX MNXR105364

147. Acyl-CoA Oxidase (MAR02370), EC 1.3.3.6
   myristoyl-CoA + ubiquinone -> (2E)-tetradecenoyl-CoA + ubiquinol  (mitochondria)
   Genes: ACOX3 or ACOX1
   Evidence: PMID 17603022, 1774065, 3597357, 6240978, 7876265 Closed in the default model.

148. Fatty Acid Beta Oxidation (C14->C12), Mitochondrial (MAR05179)
   CoA + FAD + H2O + myristoyl-CoA + NAD+ -> acetyl-CoA + FADH2 + H+ + lauroyl-CoA + NADH  (mitochondria)
   Genes: ACADVL and HADHA and HADHB
   Evidence: PMID 20195903, 20490924, 17143551
   MetaNetX MNXR99282 Closed in the default model.

149. Trans-Dodec-2-Enoyl Coenzyme A Reductase (MAR02149), EC 1.3.1.38
   lauroyl-CoA + NADP+ <-> (2E)-dodecenoyl-CoA + H+ + NADPH  (mitochondria)
   Genes: PECR or MECR
   Evidence: PMID 12654921
   MetaNetX MNXR95373

150. Acyl-CoA Oxidase (MAR02367), EC 1.3.3.6
   lauroyl-CoA + ubiquinone -> (2E)-dodecenoyl-CoA + ubiquinol  (mitochondria)
   Genes: ACOX3 or ACOX1
   Evidence: PMID 17603022, 1774065, 3597357, 6240978, 7876265 Closed in the default model.

151. Fatty Acid Beta Oxidation (C12->C10), Mitochondrial (MAR05095)
   CoA + FAD + H2O + lauroyl-CoA + NAD+ -> acetyl-CoA + decanoyl-CoA + FADH2 + H+ + NADH  (mitochondria)
   Genes: ACADM and ECHS1 and HADH and ACAA2
   Evidence: PMID 20195903, 20490924, 17143551
   MetaNetX MNXR99273

152. Trans-Dec-2-Enoyl Coenzyme A Reductase (MAR02187), EC 1.3.1.38
   decanoyl-CoA + NADP+ <-> (2E)-decenoyl-CoA + H+ + NADPH  (mitochondria)
   Genes: PECR or MECR
   Evidence: PMID 12654921
   Rhea 44963, 44960; MetaNetX MNXR95372

153. Fatty Acid Beta Oxidation (C10:1->C8), Mitochondrial (MAR04967)
   (2E)-decenoyl-CoA + CoA + H2O + NAD+ -> acetyl-CoA + H+ + NADH + octanoyl-CoA  (mitochondria)
   Genes: ECHS1 and HADH and ACAA2
   Evidence: PMID 20195903, 20490924, 17143551

154. Acyl-CoA Oxidase (MAR02373), EC 1.3.3.6
   decanoyl-CoA + ubiquinone -> (2E)-decenoyl-CoA + ubiquinol  (mitochondria)
   Genes: ACOX3 or ACOX1
   Evidence: PMID 17603022, 1774065, 3597357, 6240978, 7876265 Closed in the default model.

155. Fatty Acid Beta Oxidation (C10->Ohc10), Mitochondrial (MAR05019)
   decanoyl-CoA + FAD + H2O -> (S)-hydroxydecanoyl-CoA + FADH2  (mitochondria)
   Genes: ACADM and ECHS1
   Evidence: PMID 1730577, 1912723, 7318031

156. Transport of (S)-3-Hydroxydecanoyl Coenzyme A from Mitochondria into the Cytosol (MAR06487)
   (S)-hydroxydecanoyl-CoA [mitochondria] <-> (S)-hydroxydecanoyl-CoA [cytosol]
   Genes: DBI
   Evidence: PMID 20511713, 11859412, 16908521, 8001684
   MetaNetX MNXR100582

157. Fatty Acid Beta Oxidation (C10->C8), Mitochondrial (MAR05024)
   CoA + decanoyl-CoA + FAD + H2O + NAD+ -> acetyl-CoA + FADH2 + H+ + NADH + octanoyl-CoA  (mitochondria)
   Genes: ACADM and ECHS1 and HADH and ACAA2
   Evidence: PMID 20195903, 20490924, 17143551
   MetaNetX MNXR99262

158. Fatty Acid Beta Oxidation (C12->Ohc12), Mitochondrial (MAR05098)
   FAD + H2O + lauroyl-CoA -> (S)-3-hydroxydodecanoyl-CoA + FADH2  (mitochondria)
   Genes: ACADM and ECHS1
   Evidence: PMID 1730577